One subsystem of Path2Models BMID000000141502, a genome-scale metabolic model of Escherichia coli O139:H28 (strain E24377A / ETEC): 32 reactions and 51 genes.
The model assigns no subsystems; reactions are grouped by the KEGG pathway of their KEGG reaction, so a group may be only a fragment of its pathway. Arrows are two-way because the pipeline did not curate directions.

reaction | equation | compartment | EC | gene rule | PMID
CDP-diacylglycerol:L-serine 3-phosphatidyltransferase | H(+) + CMP + 3-sn-phosphatidyl-L-serine <-> a CDP-diacylglycerol + L-serine | intracellular | 2.7.8.8 | EcE24377A_2872 or MetaCyc_GH7P_2853_MONOMER | -
CTP:phosphatidate cytidyltransferase | H(+) + diphosphate(3-) + a CDP-diacylglycerol <-> H(+) + a 1,2-diacylglycerol-3-phosphate + CTP(3-) | intracellular | 2.7.7.41 | EcE24377A_0179 or EcE24377A_1590 or MetaCyc_GH7P_177_MONOMER or MetaCyc_GH7P_1578_MONOMER | -
acyl-CoA:1-acyl-sn-glycerol-3-phosphate 2-O-acyltransferase | a 1,2-diacylglycerol-3-phosphate + CoA <-> 1-acyl-sn-glycerol 3-phosphate + acyl-CoA | intracellular | 2.3.1.51 | EcE24377A_3486 or MetaCyc_GH7P_3467_MONOMER | -
acyl-CoA:sn-glycerol-3-phosphate 1-O-acyltransferase | CoA + 1-acyl-sn-glycerol 3-phosphate <-> acyl-CoA + sn-glycerol 3-phosphate(2-) | intracellular | 2.3.1.15 | EcE24377A_1211 or EcE24377A_3522 or EcE24377A_4594 or MetaCyc_GH7P_1202_MONOMER or MetaCyc_GH7P_3503_MONOMER or MetaCyc_GH7P_4575_MONOMER | -
sn-Glycero-3-phosphoethanolamine glycerophosphohydrolase | H2O + sn-glycero-3-phosphoethanolamine zwitterion <-> H(+) + ethanolamine + sn-glycerol 3-phosphate(2-) | intracellular | 3.1.4.2, 3.1.4.46 | EcE24377A_2536 or EcE24377A_3926 | -
ethanolamine ammonia-lyase (acetaldehyde-forming) | NH4(+) + acetaldehyde <-> ethanolamine | intracellular | 4.3.1.7 | EcE24377A_2726 or EcE24377A_2727 or EcE24377A_2728 or MetaCyc_GH7P_2707_MONOMER or MetaCyc_GH7P_2708_MONOMER | -
L-1-phosphatidylethanolamine:L-serine phosphatidyltransferase | ethanolamine + 3-sn-phosphatidyl-L-serine <-> sn-glycero-3-phosphoethanolamine zwitterion + L-serine | intracellular | 2.7.8.29 | EcE24377A_4717 | -
Phosphatidylethanolamine 2-acylhydrolase | H2O + sn-glycero-3-phosphoethanolamine zwitterion <-> H(+) + fatty acid anion + 1-acyl-sn-glycero-3-phosphoethanolamine | intracellular | 3.1.1.4 | EcE24377A_4342 | -
Phosphatidylcholine 1-acylhydrolase | H(+) + 2-acylglycerophosphocholine + fatty acid anion <-> H(+) + a 1,2-diacyl-sn-glycero-3-phosphocholine + H2O | intracellular | 3.1.1.32 | EcE24377A_4342 or MetaCyc_GH7P_4320_MONOMER | -
Phosphatidylcholine 2-acylhydrolase | H(+) + fatty acid anion + 1-acylglycerophosphocholine <-> H(+) + a 1,2-diacyl-sn-glycero-3-phosphocholine + H2O | intracellular | 3.1.1.4 | EcE24377A_4342 or MetaCyc_GH7P_4954_MONOMER | -
Phosphatidylcholine phosphatidohydrolase | H(+) + a 1,2-diacylglycerol-3-phosphate + choline <-> a 1,2-diacyl-sn-glycero-3-phosphocholine + H2O | intracellular | 3.1.4.4 | - | -
Phosphatidylcholine cholinephosphohydrolase | H(+) + choline phosphate + 1,2-diacyl-sn-glycerol <-> a 1,2-diacyl-sn-glycero-3-phosphocholine + H2O | intracellular | 3.1.4.3 | - | -
Phosphatidylserine 1-acylhydrolase | H2O + 3-sn-phosphatidyl-L-serine <-> 2-acyl-sn-glycero-3-phosphoserine + fatty acid anion | intracellular | 3.1.1.32 | EcE24377A_4342 | -
Phosphatidylethanolamine 1-acylhydrolase | H2O + sn-glycero-3-phosphoethanolamine zwitterion <-> H(+) + fatty acid anion + 2-acyl-sn-glycero-3-phosphoethanolamine | intracellular | 3.1.1.32 | EcE24377A_4342 or MetaCyc_GH7P_4320_MONOMER | -
1-Acyl-sn-glycero-3-phosphoethanolamine aldehydohydrolase | H2O + 1-acyl-sn-glycero-3-phosphoethanolamine <-> H(+) + sn-glycero-3-phosphoethanolamine zwitterion + fatty acid anion | intracellular | 3.1.1.5 | EcE24377A_4346 | -
L-2-Lysophosphatidylethanolamine aldehydohydrolase | H2O + 2-acyl-sn-glycero-3-phosphoethanolamine <-> sn-glycero-3-phosphoethanolamine zwitterion + fatty acid anion | intracellular | 3.1.1.5 | EcE24377A_4346 | -
R02744 | H2O + 2-acylglycerophosphocholine <-> H(+) + L-alpha-glycerophosphocholine + fatty acid anion | intracellular | 3.1.1.5 | EcE24377A_4346 or MetaCyc_GH7P_530_MONOMER or MetaCyc_GH7P_4324_MONOMER | -
1-Acyl-sn-glycero-3-phosphocholine acylhydrolase | H2O + 1-acylglycerophosphocholine <-> L-alpha-glycerophosphocholine + fatty acid anion | intracellular | 3.1.1.4, 3.1.1.5 | EcE24377A_4346 | -
sn-Glycero-3-phosphocholine glycerophosphohydrolase | H2O + L-alpha-glycerophosphocholine <-> H(+) + sn-glycerol 3-phosphate(2-) + choline | intracellular | 3.1.4.2, 3.1.4.46 | EcE24377A_2536 or EcE24377A_3926 | -
sn-Glycerol-3-phosphate:NAD+ 2-oxidoreductase | H(+) + NADH(2-) + glycerone phosphate <-> sn-glycerol 3-phosphate(2-) + NAD(+) | intracellular | 1.1.1.261, 1.1.1.8, 1.1.1.94 | EcE24377A_4112 | -
sn-Glycerol-3-phosphate:NADP+ 2-oxidoreductase | H(+) + NADPH + glycerone phosphate <-> NADP(+) + sn-glycerol 3-phosphate(2-) | intracellular | 1.1.1.261, 1.1.1.94 | EcE24377A_4112 or MetaCyc_GH7P_4089_MONOMER | -
sn-Glycerol-3-phosphate:(acceptor) 2-oxidoreductase | H(+) + sn-glycerol 3-phosphate(2-) + FAD <-> H(+) + FADH2 + glycerone phosphate | intracellular | 1.1.5.3, 1.1.99.5 | EcE24377A_2539 or EcE24377A_2540 or EcE24377A_2541 or EcE24377A_3902 | -
Phosphatidylglycerophosphate phosphohydrolase | H2O + 3-(3-sn-phosphatidyl)-sn-glycerol 1-phosphate <-> sn-glycerol 3-phosphate(2-) + phosphate | intracellular | 3.1.3.27 | EcE24377A_0449 or EcE24377A_1480 or MetaCyc_GH7P_447_MONOMER or MetaCyc_GH7P_1468_MONOMER | -
CDP-diacylglycerol:sn-glycerol-3-phosphate 3-phosphatidyltransferase | H(+) + CMP + 3-(3-sn-phosphatidyl)-sn-glycerol 1-phosphate <-> a CDP-diacylglycerol + sn-glycerol 3-phosphate(2-) | intracellular | 2.7.8.5 | EcE24377A_2145 or MetaCyc_GH7P_2129_MONOMER | -
CDP-diacylglycerol phosphatidylhydrolase | H2O + a CDP-diacylglycerol <-> 2 H(+) + a 1,2-diacylglycerol-3-phosphate + CMP | intracellular | 3.6.1.26 | EcE24377A_4452 or MetaCyc_GH7P_4432_MONOMER | -
ATP:1,2-diacylglycerol 3-phosphotransferase | H(+) + a 1,2-diacylglycerol-3-phosphate + ADP <-> ATP + 1,2-diacyl-sn-glycerol | intracellular | 2.7.1.107 | EcE24377A_4595 or MetaCyc_GH7P_4576_MONOMER | -
1,2-diacyl-sn-glycerol 3-phosphate phosphohydrolase | 1,2-diacyl-sn-glycerol + phosphate <-> a 1,2-diacylglycerol-3-phosphate + H2O | intracellular | 3.1.3.4, 3.1.3.81 | EcE24377A_4595 | -
CTP:1,2-diacyl-sn-glycerol 3-phosphotransferase | H(+) + a 1,2-diacylglycerol-3-phosphate + CDP <-> 1,2-diacyl-sn-glycerol + CTP(3-) | intracellular | 2.7.1.174 | EcE24377A_4595 | -
CDP-diacylglycerol:phosphatidylglycerol 3-phosphatidyltransferase | H(+) + CMP + a cardiolipin <-> a CDP-diacylglycerol + sn-glycerol 3-phosphate(2-) | intracellular | 2.7.8.-, 2.7.8.5 | EcE24377A_0853 or EcE24377A_1397 or MetaCyc_GH7P_1387_MONOMER | -
R07390 | alditol + a cardiolipin <-> 2 sn-glycerol 3-phosphate(2-) | intracellular | 2.7.8.- | EcE24377A_0853 or EcE24377A_1397 or MetaCyc_GH7P_847_MONOMER or MetaCyc_GH7P_1387_MONOMER | -
Phsophatidyl-L-serine carboxy-lyase | H(+) + 3-sn-phosphatidyl-L-serine <-> CO(2) + sn-glycero-3-phosphoethanolamine zwitterion | intracellular | 4.1.1.65 | EcE24377A_4717 or MetaCyc_GH7P_4698_MONOMER | -
2-Acyl-sn-glycero-3-phosphoethanolamine O-acyltransferase | 2-acyl-sn-glycero-3-phosphoethanolamine + acyl-[acyl-carrier protein] <-> sn-glycero-3-phosphoethanolamine zwitterion + holo-[acyl-carrier protein] | intracellular | 2.3.1.40 | EcE24377A_3156 or MetaCyc_GH7P_3139_MONOMER | -

Subsystem: Glycerophospholipid metabolism